One subsystem of Pseudomonas_SEED_model (gregmedlock/psy_recon), a genome-scale metabolic model of an organism or community that the file does not name: 3 reactions and 3 genes.
The model file names no subsystems; reactions are grouped by the subsystem or pathway that their identifiers have in BiGG, VMH, KEGG or MetaCyc, so a group may be only a fragment of its pathway.

- H2O + 2-Chloro-4-hydroxy-6-amino-1,3,5-triazine ⇌ H+ + Cl- + Ammelide in the cytosol_0. 4 ethylamino 2 hydroxy 6 isopropylamino 1 3 5 triazine ethylaminohydrolase (EC 3.5.99.3), encoded by PSPTO_3675.
- H2O + H+ + Hydroxyatrazine ⇌ Ethylamine + N-Isopropylammelide in the cytosol_0. 4 Ethylamino 2 hydroxy 6 isopropylamino 1 3 5 triazine ethylaminohydrolase (EC 3.5.4.43, 3.5.99.3), encoded by PSPTO_3675.
- H2O + Biuret ⇌ NH3 + Allophanate in the cytosol_0. biuret amidohydrolase (EC 3.5.1.84), encoded by PSPTO_0177 or PSPTO_1598.

Subsystem: Atrazine degradation